Chloroalkane and chloroalkene degradation - Nostoc sp. UHCC 0926
KEGG pathway nosq00625
Organism: Nostoc sp. UHCC 0926 (Prokaryotes > Bacteria > Cyanobacteriota > Nostoc)
Derived from the reference map by orthology, which does not show that the pathway is active here.
Only part of this genome's gene assignments is listed here.
Class: Metabolism > Xenobiotics biodegradation and metabolism

Reactions:
1,2-Dichloroethane => 2-Chloroethanol. 1,2-Dichloroethane + H2O <=> 2-Chloroethanol + Hydrochloric acid (R05284, EC 3.8.1.5). Catalysed by haloalkane dehalogenase: PQG02_00230.
Chloroacetic acid => Glycolate. Chloroacetic acid + H2O <=> Glycolate + Hydrochloric acid (R05287, EC 3.8.1.2). Catalysed by 2-haloacid dehalogenase: PQG02_07945.
trans-1,3-Dichloropropene => trans-3-Chloro-2-propene-1-ol. trans-1,3-Dichloropropene + H2O <=> trans-3-Chloro-2-propene-1-ol + Hydrochloric acid (R05367, EC 3.8.1.5). Catalysed by haloalkane dehalogenase: PQG02_00230.
cis-1,3-Dichloropropene => cis-3-Chloro-2-propene-1-ol. cis-1,3-Dichloropropene + H2O <=> cis-3-Chloro-2-propene-1-ol + Hydrochloric acid (R05368, EC 3.8.1.5). Catalysed by haloalkane dehalogenase: PQG02_00230.
Acetylene => Ethylene. Acetylene + Reduced ferredoxin + 2 H+ + ATP + H2O <=> Ethylene + Oxidized ferredoxin + ADP + Orthophosphate (R05496, EC 1.18.6.1). Catalysed by nitrogenase iron protein NifH: nifH (PQG02_09405), nifH (PQG02_24705), nifH (PQG02_34070), nifH (PQG02_36485).
